Pathway: Biosynthesis of cofactors - Lactococcus lactis subsp. cremoris UC509.9
KEGG pathway lli01240
Organism: Lactococcus lactis subsp. cremoris UC509.9 (Prokaryotes > Bacteria > Bacilli > Lactococcus)
Derived from the reference map by orthology, which does not show that the pathway is active here.
Class: Pathway map

## Riboflavin biosynthesis, plants and bacteria, GTP => riboflavin/FMN/FAD (module M00125, complete in this genome)
Step 1: GTP => 2,5-Diamino-6-(5-phospho-D-ribosylamino)pyrimidin-4(3H)-one. GTP + 4 H2O <=> Formate + 2,5-Diamino-6-(5-phospho-D-ribosylamino)pyrimidin-4(3H)-one + 2 Orthophosphate (R00425, EC 3.5.4.25). Catalysed by 3,4-dihydroxy 2-butanone 4-phosphate synthase / GTP cyclohydrolase II: ribA (uc509_1043).
Step 2: 2,5-Diamino-6-(5-phospho-D-ribosylamino)pyrimidin-4(3H)-one => 5-Amino-6-(5'-phosphoribosylamino)uracil. 2,5-Diamino-6-(5-phospho-D-ribosylamino)pyrimidin-4(3H)-one + H2O <=> 5-Amino-6-(5'-phosphoribosylamino)uracil + Ammonia (R03459, EC 3.5.4.26). Catalysed by diaminohydroxyphosphoribosylaminopyrimidine deaminase / 5-amino-6-(5-phosphoribosylamino)uracil reductase: ribD (uc509_1041).
Step 3: 5-Amino-6-(5'-phosphoribosylamino)uracil => 5-Amino-6-(5'-phospho-D-ribitylamino)uracil. 5-Amino-6-(5'-phospho-D-ribitylamino)uracil + NADP+ <=> 5-Amino-6-(5'-phosphoribosylamino)uracil + NADPH + H+ (R03458, EC 1.1.1.193). Catalysed by diaminohydroxyphosphoribosylaminopyrimidine deaminase / 5-amino-6-(5-phosphoribosylamino)uracil reductase: ribD.
Step 4: 5-Amino-6-(5'-phospho-D-ribitylamino)uracil => 5-Amino-6-(1-D-ribitylamino)uracil. 5-Amino-6-(5'-phospho-D-ribitylamino)uracil + H2O <=> 5-Amino-6-(1-D-ribitylamino)uracil + Orthophosphate (R07280, EC 3.1.3.104). Catalysed by 5-amino-6-(5-phospho-D-ribitylamino)uracil phosphatase: uc509_1679.
Step 5: New starting compound: D-Ribulose 5-phosphate => L-3,4-Dihydroxybutan-2-one 4-phosphate. D-Ribulose 5-phosphate <=> L-3,4-Dihydroxybutan-2-one 4-phosphate + Formate (R07281, EC 4.1.99.12). Catalysed by 3,4-dihydroxy 2-butanone 4-phosphate synthase / GTP cyclohydrolase II: ribA.
Step 6: 5-Amino-6-(1-D-ribitylamino)uracil + L-3,4-Dihydroxybutan-2-one 4-phosphate => 6,7-Dimethyl-8-(D-ribityl)lumazine. 5-Amino-6-(1-D-ribitylamino)uracil + L-3,4-Dihydroxybutan-2-one 4-phosphate <=> 6,7-Dimethyl-8-(D-ribityl)lumazine + 2 H2O + Orthophosphate (R04457, EC 2.5.1.78). Catalysed by 6,7-dimethyl-8-ribityllumazine synthase: ribH (uc509_1044).
Step 7: 6,7-Dimethyl-8-(D-ribityl)lumazine => Riboflavin. 2 6,7-Dimethyl-8-(D-ribityl)lumazine <=> Riboflavin + 5-Amino-6-(1-D-ribitylamino)uracil (R00066, EC 2.5.1.9). Catalysed by riboflavin synthase: ribB (uc509_1042).
Step 8: Riboflavin => FMN. ATP + Riboflavin <=> ADP + FMN (R00549, EC 2.7.1.26). Catalysed by riboflavin kinase / FMN adenylyltransferase: ribC (uc509_1138).
Step 9: FMN => FAD. ATP + FMN <=> Diphosphate + FAD (R00161, EC 2.7.7.2). Catalysed by riboflavin kinase / FMN adenylyltransferase: ribC.

## Menaquinone biosynthesis, chorismate (+ polyprenyl-PP) => menaquinol (module M00116, complete in this genome)
Step 1: Chorismate <=> Isochorismate (R01717, EC 5.4.4.2). Catalysed by menaquinone-specific isochorismate synthase: menF (uc509_0738).
Step 2: Isochorismate => 2-Succinyl-5-enolpyruvyl-6-hydroxy-3-cyclohexene-1-carboxylate. Isochorismate + 2-Oxoglutarate <=> 2-Succinyl-5-enolpyruvyl-6-hydroxy-3-cyclohexene-1-carboxylate + CO2 (R08165, EC 2.2.1.9). Catalysed by 2-succinyl-5-enolpyruvyl-6-hydroxy-3-cyclohexene-1-carboxylate synthase: menD (uc509_0737).
Step 3: 2-Succinyl-5-enolpyruvyl-6-hydroxy-3-cyclohexene-1-carboxylate => (1R,6R)-6-Hydroxy-2-succinylcyclohexa-2,4-diene-1-carboxylate. 2-Succinyl-5-enolpyruvyl-6-hydroxy-3-cyclohexene-1-carboxylate <=> (1R,6R)-6-Hydroxy-2-succinylcyclohexa-2,4-diene-1-carboxylate + Pyruvate (R08166, EC 4.2.99.20). Catalysed by 2-succinyl-6-hydroxy-2,4-cyclohexadiene-1-carboxylate synthase: menX (uc509_0736).
Step 4: (1R,6R)-6-Hydroxy-2-succinylcyclohexa-2,4-diene-1-carboxylate => 2-Succinylbenzoate. 2-Succinylbenzoate + H2O <=> (1R,6R)-6-Hydroxy-2-succinylcyclohexa-2,4-diene-1-carboxylate (R04031, EC 4.2.1.113). Catalysed by o-succinylbenzoate synthase: menC (uc509_0732).
Step 5: 2-Succinylbenzoate => 2-Succinylbenzoyl-CoA. ATP + 2-Succinylbenzoate + CoA <=> AMP + Diphosphate + 2-Succinylbenzoyl-CoA (R04030, EC 6.2.1.26). Catalysed by o-succinylbenzoate---CoA ligase: menE (uc509_0733).
Step 6: 2-Succinylbenzoyl-CoA => 1,4-Dihydroxy-2-naphthoyl-CoA. 2-Succinylbenzoyl-CoA <=> 1,4-Dihydroxy-2-naphthoyl-CoA + H2O (R07263, EC 4.1.3.36). Catalysed by naphthoate synthase: menB (uc509_0735).
Step 7: 1,4-Dihydroxy-2-naphthoyl-CoA => 1,4-Dihydroxy-2-naphthoate. 1,4-Dihydroxy-2-naphthoyl-CoA + H2O <=> 1,4-Dihydroxy-2-naphthoate + CoA (R07262, EC 3.1.2.28). Catalysed by 1,4-dihydroxy-2-naphthoyl-CoA hydrolase: uc509_0730.
Step 8: 1,4-Dihydroxy-2-naphthoate + all-trans-Polyprenyl diphosphate => Demethylmenaquinol. all-trans-Polyprenyl diphosphate + 1,4-Dihydroxy-2-naphthoate <=> Demethylmenaquinol + Diphosphate + CO2 (R10757, EC 2.5.1.74). Catalysed by 1,4-dihydroxy-2-naphthoate polyprenyltransferase: menA (uc509_0179).
Step 9: Demethylmenaquinol => Menaquinol. Demethylmenaquinol + S-Adenosyl-L-methionine <=> Menaquinol + S-Adenosyl-L-homocysteine (R09736, EC 2.1.1.163). Catalysed by demethylmenaquinone methyltransferase / 2-methoxy-6-polyprenyl-1,4-benzoquinol methylase: ubiE (uc509_1621).

## Tetrahydrofolate biosynthesis, GTP => THF (module M00126, complete in this genome)
Step 1: GTP => Formamidopyrimidine nucleoside triphosphate. GTP + H2O <=> Formamidopyrimidine nucleoside triphosphate (R00428, EC 3.5.4.16). Catalysed by GTP cyclohydrolase IA: folE (uc509_1170).
Step 2: Formamidopyrimidine nucleoside triphosphate => 2,5-Diaminopyrimidine nucleoside triphosphate. Formamidopyrimidine nucleoside triphosphate + H2O <=> 2,5-Diaminopyrimidine nucleoside triphosphate + Formate (R05046, EC 3.5.4.16). Catalysed by GTP cyclohydrolase IA: folE.
Step 3: 2,5-Diaminopyrimidine nucleoside triphosphate <=> 2,5-Diamino-6-(5'-triphosphoryl-3',4'-trihydroxy-2'-oxopentyl)-amino-4-oxopyrimidine (R05048, EC 3.5.4.16). Catalysed by GTP cyclohydrolase IA: folE.
Step 4: 2,5-Diamino-6-(5'-triphosphoryl-3',4'-trihydroxy-2'-oxopentyl)-amino-4-oxopyrimidine => 7,8-Dihydroneopterin 3'-triphosphate. 7,8-Dihydroneopterin 3'-triphosphate + H2O <=> 2,5-Diamino-6-(5'-triphosphoryl-3',4'-trihydroxy-2'-oxopentyl)-amino-4-oxopyrimidine (R04639, EC 3.5.4.16). Catalysed by GTP cyclohydrolase IA: folE.
Step 5: 7,8-Dihydroneopterin 3'-triphosphate => Dihydroneopterin phosphate. 7,8-Dihydroneopterin 3'-triphosphate + H2O <=> Dihydroneopterin phosphate + Diphosphate (R04638, EC 3.6.1.67). Catalysed by dihydroneopterin triphosphate pyrophosphohydrolase: uc509_1172.
Step 6: Dihydroneopterin phosphate => 7,8-Dihydroneopterin. Reaction R04621. No gene is listed for this step.
Step 7: 7,8-Dihydroneopterin => 6-(Hydroxymethyl)-7,8-dihydropterin. 7,8-Dihydroneopterin <=> Glycolaldehyde + 6-(Hydroxymethyl)-7,8-dihydropterin (R03504, EC 4.1.2.25). Catalysed by 7,8-dihydroneopterin aldolase/epimerase/oxygenase: folB (uc509_1169).
Step 8: 6-(Hydroxymethyl)-7,8-dihydropterin => 6-Hydroxymethyl-7,8-dihydropterin diphosphate. ATP + 6-(Hydroxymethyl)-7,8-dihydropterin <=> AMP + 6-Hydroxymethyl-7,8-dihydropterin diphosphate (R03503, EC 2.7.6.3). Catalysed by 2-amino-4-hydroxy-6-hydroxymethyldihydropteridine diphosphokinase: folE.
Step 9: From the product of step 7: 6-(Hydroxymethyl)-7,8-dihydropterin => Dihydropteroate. 6-(Hydroxymethyl)-7,8-dihydropterin + 4-Aminobenzoate <=> Dihydropteroate + H2O (R03066, EC 2.5.1.15). Catalysed by dihydropteroate synthase: folP (uc509_1171).
Step 10: From the product of step 8: 6-Hydroxymethyl-7,8-dihydropterin diphosphate => Dihydropteroate. 6-Hydroxymethyl-7,8-dihydropterin diphosphate + 4-Aminobenzoate <=> Diphosphate + Dihydropteroate (R03067, EC 2.5.1.15). Catalysed by dihydropteroate synthase: folP.
Step 11: Dihydropteroate => Dihydrofolate. ATP + Dihydropteroate + L-Glutamate <=> ADP + Orthophosphate + Dihydrofolate (R02237, EC 6.3.2.12, 6.3.2.17). Catalysed by dihydrofolate synthase / folylpolyglutamate synthase: folC (uc509_1173).
Step 12: Dihydrofolate <=> Tetrahydrofolate. Tetrahydrofolate + NAD+ <=> Dihydrofolate + NADH + H+ (R00936, EC 1.5.1.3). Catalysed by dihydrofolate reductase: dfrA (uc509_1165). Alternatively: Tetrahydrofolate + NADP+ <=> Dihydrofolate + NADPH + H+ (R00939, EC 1.5.1.3). Catalysed by dihydrofolate reductase: dfrA.

## Coenzyme A biosynthesis, pantothenate => CoA (module M00120, complete in this genome)
Step 1: Pantothenate => D-4'-Phosphopantothenate. ATP + Pantothenate <=> ADP + D-4'-Phosphopantothenate (R03018, EC 2.7.1.33). Catalysed by type I pantothenate kinase: coaA (uc509_1407).
Step 2: D-4'-Phosphopantothenate => (R)-4'-Phosphopantothenoyl-L-cysteine. CTP + D-4'-Phosphopantothenate + L-Cysteine <=> CMP + Diphosphate + (R)-4'-Phosphopantothenoyl-L-cysteine (R04231, EC 6.3.2.5). Catalysed by phosphopantothenate---cysteine ligase (CTP): dfpB (uc509_0579).
Step 3: (R)-4'-Phosphopantothenoyl-L-cysteine => Pantetheine 4'-phosphate. (R)-4'-Phosphopantothenoyl-L-cysteine <=> Pantetheine 4'-phosphate + CO2 (R03269, EC 4.1.1.36). Catalysed by phosphopantothenoylcysteine decarboxylase: dfpA (uc509_0578).
Step 4: Pantetheine 4'-phosphate => Dephospho-CoA. ATP + Pantetheine 4'-phosphate <=> Diphosphate + Dephospho-CoA (R03035, EC 2.7.7.3). Catalysed by pantetheine-phosphate adenylyltransferase: coaD (uc509_2139).
Step 5: Dephospho-CoA => CoA. ATP + Dephospho-CoA <=> ADP + CoA (R00130, EC 2.7.1.24). Catalysed by dephospho-CoA kinase: coaE (uc509_0659).

## C1-unit interconversion, prokaryotes (module M00140, complete in this genome)
Step 1: Tetrahydrofolate => 5,10-Methylenetetrahydrofolate. 5,10-Methylenetetrahydrofolate + Glycine + H2O <=> Tetrahydrofolate + L-Serine (R00945, EC 2.1.2.1). Catalysed by glycine hydroxymethyltransferase: glyA (uc509_0602).
Step 2: 5,10-Methylenetetrahydrofolate <=> 5,10-Methenyltetrahydrofolate. 5,10-Methylenetetrahydrofolate + NADP+ <=> 5,10-Methenyltetrahydrofolate + NADPH (R01220, EC 1.5.1.5). Catalysed by methylenetetrahydrofolate dehydrogenase (NADP+) / methenyltetrahydrofolate cyclohydrolase: folD (uc509_0884).
Step 3: 5,10-Methenyltetrahydrofolate <=> 10-Formyltetrahydrofolate. 5,10-Methenyltetrahydrofolate + H2O <=> 10-Formyltetrahydrofolate + H+ (R01655, EC 3.5.4.9). Catalysed by methylenetetrahydrofolate dehydrogenase (NADP+) / methenyltetrahydrofolate cyclohydrolase: folD.
Step 4: 10-Formyltetrahydrofolate => Tetrahydrofolate. Tetrahydrofolate + Formate + ATP <=> ADP + Orthophosphate + 10-Formyltetrahydrofolate (R00943, EC 6.3.4.3). Catalysed by formate--tetrahydrofolate ligase: fhs (uc509_0971).

## Pimeloyl-ACP biosynthesis, BioC-BioH pathway, malonyl-ACP => pimeloyl-ACP (module M00572, partly present)
Step 1: Malonyl-[acyl-carrier protein] => Malonyl-[acp] methyl ester. Reaction R09543. No gene is listed for this step.
Step 2: Malonyl-[acp] methyl ester => 3-Ketoglutaryl-[acp] methyl ester. Malonyl-[acp] methyl ester + Malonyl-[acyl-carrier protein] <=> 3-Ketoglutaryl-[acp] methyl ester + CO2 + Acyl-carrier protein (R10115, EC 2.3.1.179). Catalysed by 3-oxoacyl-[acyl-carrier-protein] synthase II: fabF (uc509_0788).
Step 3: 3-Ketoglutaryl-[acp] methyl ester => 3-Hydroxyglutaryl-[acp] methyl ester. 3-Ketoglutaryl-[acp] methyl ester + NADPH + H+ <=> 3-Hydroxyglutaryl-[acp] methyl ester + NADP+ (R10116, EC 1.1.1.100). Catalysed by 3-oxoacyl-[acyl-carrier protein] reductase: fabG (uc509_0787), uc509_0807, fabG (uc509_1365).
Step 4: 3-Hydroxyglutaryl-[acp] methyl ester => Enoylglutaryl-[acp] methyl ester. 3-Hydroxyglutaryl-[acp] methyl ester <=> Enoylglutaryl-[acp] methyl ester + H2O (R10117, EC 4.2.1.59). Catalysed by 3-hydroxyacyl-[acyl-carrier-protein] dehydratase: uc509_0573, fabZ (uc509_0790).
Step 5: Enoylglutaryl-[acp] methyl ester => Glutaryl-[acp] methyl ester. Enoylglutaryl-[acp] methyl ester + NADPH + H+ <=> Glutaryl-[acp] methyl ester + NADP+ (R10118, EC 1.3.1.10). Catalysed by enoyl-[acyl-carrier protein] reductase I: fabI (uc509_0574).
Step 6: Glutaryl-[acp] methyl ester => 3-Ketopimeloyl-[acp] methyl ester. Glutaryl-[acp] methyl ester + Malonyl-[acyl-carrier protein] <=> 3-Ketopimeloyl-[acp] methyl ester + CO2 + Acyl-carrier protein (R10119, EC 2.3.1.179). Catalysed by 3-oxoacyl-[acyl-carrier-protein] synthase II: fabF.
Step 7: 3-Ketopimeloyl-[acp] methyl ester => 3-Hydroxypimeloyl-[acp] methyl ester. 3-Ketopimeloyl-[acp] methyl ester + NADPH + H+ <=> 3-Hydroxypimeloyl-[acp] methyl ester + NADP+ (R10120, EC 1.1.1.100). Catalysed by 3-oxoacyl-[acyl-carrier protein] reductase: fabG, uc509_0807.
Step 8: 3-Hydroxypimeloyl-[acp] methyl ester => Enoylpimeloyl-[acp] methyl ester. 3-Hydroxypimeloyl-[acp] methyl ester <=> Enoylpimeloyl-[acp] methyl ester + H2O (R10121, EC 4.2.1.59). Catalysed by 3-hydroxyacyl-[acyl-carrier-protein] dehydratase: uc509_0573, fabZ.
Step 9: Enoylpimeloyl-[acp] methyl ester => Pimeloyl-[acyl-carrier protein] methyl ester. Enoylpimeloyl-[acp] methyl ester + NADPH + H+ <=> Pimeloyl-[acyl-carrier protein] methyl ester + NADP+ (R10122, EC 1.3.1.10). Catalysed by enoyl-[acyl-carrier protein] reductase I: fabI.
Step 10: Pimeloyl-[acyl-carrier protein] methyl ester => Pimeloyl-[acyl-carrier protein]. Reaction R09725. No gene is listed for this step.

## De novo pyrimidine biosynthesis, glutamine (+ PRPP) => UMP (module M00051, partly present)
Step 1: L-Glutamine => Carbamoyl phosphate. 2 ATP + L-Glutamine + HCO3- + H2O <=> 2 ADP + Orthophosphate + L-Glutamate + Carbamoyl phosphate (R00575, EC 6.3.5.5). Catalysed by carbamoyl-phosphate synthase large subunit: carB (uc509_1387); carbamoyl-phosphate synthase small subunit: carA (uc509_1545).
Step 2: Carbamoyl phosphate => N-Carbamoyl-L-aspartate. Carbamoyl phosphate + L-Aspartate <=> Orthophosphate + N-Carbamoyl-L-aspartate (R01397, EC 2.1.3.2). Catalysed by aspartate carbamoyltransferase catalytic subunit: pyrB (uc509_1546).
Step 3: N-Carbamoyl-L-aspartate => (S)-Dihydroorotate. (S)-Dihydroorotate + H2O <=> N-Carbamoyl-L-aspartate (R01993, EC 3.5.2.3). Catalysed by dihydroorotase: pyrC (uc509_1065).
Step 4: (S)-Dihydroorotate => Orotate. (S)-Dihydroorotate + Fumarate <=> Orotate + Succinate (R01867, EC 1.3.98.1). Catalysed by dihydroorotate dehydrogenase (fumarate): pyrDA (uc509_1504). Alternatively: (S)-Dihydroorotate + NAD+ <=> Orotate + H+ + NADH (R01869, EC 1.3.1.14). Catalysed by dihydroorotate dehydrogenase electron transfer subunit: pyrK (uc509_1361); dihydroorotate dehydrogenase (NAD+) catalytic subunit: pyrDB (uc509_1360).
Step 5: Orotate + 5-Phospho-alpha-D-ribose 1-diphosphate => Orotidine 5'-phosphate. Orotidine 5'-phosphate + Diphosphate <=> Orotate + 5-Phospho-alpha-D-ribose 1-diphosphate (R01870, EC 2.4.2.10). Catalysed by orotate phosphoribosyltransferase: pyrE (uc509_1064).
Step 6: Orotidine 5'-phosphate => UMP. Orotidine 5'-phosphate <=> UMP + CO2 (R00965, EC 4.1.1.23). Catalysed by orotidine-5'-phosphate decarboxylase: pyrF (uc509_1359).

## Adenine ribonucleotide biosynthesis, IMP => ADP,ATP (module M00049, partly present)
Step 1: IMP => N6-(1,2-Dicarboxyethyl)-AMP. GTP + IMP + L-Aspartate <=> GDP + Orthophosphate + N6-(1,2-Dicarboxyethyl)-AMP (R01135, EC 6.3.4.4). Catalysed by adenylosuccinate synthase: purA (uc509_1913).
Step 2: N6-(1,2-Dicarboxyethyl)-AMP => AMP. N6-(1,2-Dicarboxyethyl)-AMP <=> Fumarate + AMP (R01083, EC 4.3.2.2). Catalysed by adenylosuccinate lyase: purB (uc509_1592).
Step 3: AMP => ADP. ATP + AMP <=> 2 ADP (R00127, EC 2.7.4.3). Catalysed by adenylate kinase: adk (uc509_2057).
Step 4: ADP => ATP. Reaction R00331. No gene is listed for this step.

## Pyrimidine ribonucleotide biosynthesis, UMP => UDP/UTP,CDP/CTP (module M00052, partly present)
Step 1: UMP <=> UDP. ATP + UMP <=> ADP + UDP (R00158, EC 2.7.4.22). Catalysed by uridylate kinase: pyrH (uc509_1978).
Step 2: UDP <=> UTP. Reaction R00156. No gene is listed for this step.
Step 3: UTP => CTP. ATP + UTP + Ammonia <=> ADP + Orthophosphate + CTP (R00571, EC 6.3.4.2). Catalysed by CTP synthase: pyrG (uc509_0497). Alternatively: ATP + UTP + L-Glutamine + H2O <=> ADP + Orthophosphate + CTP + L-Glutamate (R00573, EC 6.3.4.2). Catalysed by CTP synthase: pyrG.
Step 4: CTP <=> CDP. Reaction R00570. No gene is listed for this step.

## Further reactions
* L-Glutamate => L-Glutamyl-tRNA(Glu). tRNA(Glu) + L-Glutamate + ATP <=> L-Glutamyl-tRNA(Glu) + Diphosphate + AMP (R05578, EC 6.1.1.24). Catalysed by nondiscriminating glutamyl-tRNA synthetase: gltX (uc509_2029).
* Protoporphyrin => Heme. Protoporphyrin + Fe2+ <=> Heme + 2 H+ (R00310, EC 4.98.1.1). Catalysed by protoporphyrin/coproporphyrin ferrochelatase: hemH (uc509_1522).
* Adenylyl-[sulfur-carrier protein] => Thiocarboxy-[sulfur-carrier protein]. [Enzyme]-S-sulfanylcysteine + Adenylyl-[sulfur-carrier protein] + Reduced acceptor <=> AMP + Thiocarboxy-[sulfur-carrier protein] + [Enzyme]-cysteine + Acceptor (R07461, EC 2.8.1.4). Catalysed by tRNA uracil 4-sulfurtransferase: thiI (uc509_0399).
* 4-Amino-2-methyl-5-(phosphooxymethyl)pyrimidine => 4-Amino-5-hydroxymethyl-2-methylpyrimidine diphosphate. ATP + 4-Amino-2-methyl-5-(phosphooxymethyl)pyrimidine <=> ADP + 4-Amino-5-hydroxymethyl-2-methylpyrimidine diphosphate (R04509, EC 2.7.4.7). Catalysed by hydroxymethylpyrimidine/phosphomethylpyrimidine kinase: thiD2 (uc509_1268).
* 4-Amino-5-hydroxymethyl-2-methylpyrimidine diphosphate + 2-(2-Carboxy-4-methylthiazol-5-yl)ethyl phosphate => Thiamin monophosphate. 4-Amino-5-hydroxymethyl-2-methylpyrimidine diphosphate + 2-(2-Carboxy-4-methylthiazol-5-yl)ethyl phosphate <=> Thiamin monophosphate + Diphosphate + CO2 (R10712, EC 2.5.1.3). Catalysed by thiamine-phosphate pyrophosphorylase: thiE (uc509_1267).
* 2-Methoxy-6-all-trans-polyprenyl-1,4-benzoquinol => 5-Methoxy-2-methyl-3-(all-trans-polyprenyl)benzene-1,4-diol. S-Adenosyl-L-methionine + 2-Methoxy-6-all-trans-polyprenyl-1,4-benzoquinol <=> S-Adenosyl-L-homocysteine + 5-Methoxy-2-methyl-3-(all-trans-polyprenyl)benzene-1,4-diol (R09737, EC 2.1.1.201). Catalysed by demethylmenaquinone methyltransferase / 2-methoxy-6-polyprenyl-1,4-benzoquinol methylase: ubiE.
* Coproporphyrin III => Fe-coproporphyrin III. Fe-coproporphyrin III + 2 H+ <=> Coproporphyrin III + Fe2+ (R11329, EC 4.99.1.9). Catalysed by protoporphyrin/coproporphyrin ferrochelatase: hemH.
* Nicotinate D-ribonucleotide => Deamino-NAD+. ATP + Nicotinate D-ribonucleotide <=> Diphosphate + Deamino-NAD+ (R03005, EC 2.7.7.18). Catalysed by nicotinate-nucleotide adenylyltransferase: nadD1 (uc509_0227), nadD (uc509_1100).
* Deamino-NAD+ => NAD+. ATP + Deamino-NAD+ + Ammonia <=> AMP + Diphosphate + NAD+ (R00189, EC 6.3.1.5). Catalysed by NAD+ synthase: nadE (uc509_1103).
* D-Fructose 6-phosphate => D-Mannose 6-phosphate. D-Mannose 6-phosphate <=> D-Fructose 6-phosphate (R00772, EC 5.3.1.8). Catalysed by mannose-6-phosphate isomerase: pmi (uc509_0782).
* D-Glucose 1-phosphate => UDP-glucose. UTP + D-Glucose 1-phosphate <=> Diphosphate + UDP-glucose (R00289, EC 2.7.7.9). Catalysed by UTP--glucose-1-phosphate uridylyltransferase: galU (uc509_1353).
* 2-Oxo-3-hydroxy-4-phosphobutanoate <=> O-Phospho-4-hydroxy-L-threonine. O-Phospho-4-hydroxy-L-threonine + 2-Oxoglutarate <=> 2-Oxo-3-hydroxy-4-phosphobutanoate + L-Glutamate (R05085, EC 2.6.1.52). Catalysed by phosphoserine aminotransferase: serC (uc509_0604).
* 2-Dehydropantoate => (R)-Pantoate. (R)-Pantoate + NADP+ <=> 2-Dehydropantoate + NADPH + H+ (R02472, EC 1.1.1.169). Catalysed by 2-dehydropantoate 2-reductase: panE (uc509_1334), uc509_p5006.
* Thiamine => Thiamin diphosphate. ATP + Thiamine <=> AMP + Thiamin diphosphate (R00619, EC 2.7.6.2). Catalysed by thiamine pyrophosphokinase: thiN (uc509_1782).
* L-Valine <=> 3-Methyl-2-oxobutanoic acid. L-Valine + 2-Oxoglutarate <=> 3-Methyl-2-oxobutanoic acid + L-Glutamate (R01214, EC 2.6.1.42). Catalysed by branched-chain amino acid aminotransferase: bcaT (uc509_1303).
* Chorismate => 4-Amino-4-deoxychorismate. Chorismate + L-Glutamine <=> 4-Amino-4-deoxychorismate + L-Glutamate (R01716, EC 2.6.1.85). Catalysed by para-aminobenzoate synthetase component II: uc509_p7009; para-aminobenzoate synthetase / 4-amino-4-deoxychorismate lyase: uc509_p7010.
* 4-Amino-4-deoxychorismate => 4-Aminobenzoate. 4-Amino-4-deoxychorismate <=> 4-Aminobenzoate + Pyruvate (R05553, EC 4.1.3.38). Catalysed by para-aminobenzoate synthetase / 4-amino-4-deoxychorismate lyase: uc509_p7010.
* Phylloquinone => Phylloquinol. Phylloquinone + NADH + H+ <=> Phylloquinol + NAD+ (R03816, EC 1.6.5.2). Catalysed by NAD(P)H dehydrogenase (quinone): uc509_2149.
* GTP => 7,8-Dihydroneopterin 3'-triphosphate. GTP + H2O <=> 7,8-Dihydroneopterin 3'-triphosphate + Formate (R00424, EC 3.5.4.16). Catalysed by GTP cyclohydrolase IA: folE.
* 4-Methyl-5-(2-phosphooxyethyl)thiazole + 4-Amino-5-hydroxymethyl-2-methylpyrimidine diphosphate => Thiamin monophosphate. 4-Amino-5-hydroxymethyl-2-methylpyrimidine diphosphate + 4-Methyl-5-(2-phosphooxyethyl)thiazole <=> Diphosphate + Thiamin monophosphate (R03223, EC 2.5.1.3). Catalysed by thiamine-phosphate pyrophosphorylase: thiE.
* Menaquinone => Menaquinol. Menaquinone + H+ + NADH <=> Menaquinol + NAD+ (R02964, EC 1.6.5.2). Catalysed by NAD(P)H dehydrogenase (quinone): uc509_2149.
* NAD+ => NADP+. ATP + NAD+ <=> ADP + NADP+ (R00104, EC 2.7.1.23). Catalysed by NAD+ kinase: ppnK (uc509_0383).
* Dihydrofolate <=> Folate. Dihydrofolate + NAD+ <=> Folate + NADH + H+ (R02235, EC 1.5.1.3). Catalysed by dihydrofolate reductase: dfrA.
* Folate => Tetrahydrofolate. Tetrahydrofolate + 2 NAD+ <=> Folate + 2 NADH + 2 H+ (R00937, EC 1.5.1.3). Catalysed by dihydrofolate reductase: dfrA.
* Tetrahydrofolate <=> THF-L-glutamate. ATP + Tetrahydrofolate + L-Glutamate <=> ADP + Orthophosphate + THF-L-glutamate (R00942, EC 6.3.2.17). Catalysed by dihydrofolate synthase / folylpolyglutamate synthase: folC.
* Folate => Tetrahydrofolate. Tetrahydrofolate + 2 NADP+ <=> Folate + 2 NADPH + 2 H+ (R00940, EC 1.5.1.3). Catalysed by dihydrofolate reductase: dfrA.
* Dihydrofolate <=> Folate. Dihydrofolate + NADP+ <=> Folate + NADPH + H+ (R02236, EC 1.5.1.3). Catalysed by dihydrofolate reductase: dfrA.
* Thiamine => 5-(2-Hydroxyethyl)-4-methylthiazole + 4-Amino-5-hydroxymethyl-2-methylpyrimidine. Thiamine + H2O <=> 4-Amino-5-hydroxymethyl-2-methylpyrimidine + 5-(2-Hydroxyethyl)-4-methylthiazole + H+ (R02133, EC 3.5.99.2). Catalysed by thiaminase (transcriptional activator TenA): tenA (uc509_1733).
* 4-Amino-5-hydroxymethyl-2-methylpyrimidine => 4-Amino-2-methyl-5-(phosphooxymethyl)pyrimidine. ATP + 4-Amino-5-hydroxymethyl-2-methylpyrimidine <=> ADP + 4-Amino-2-methyl-5-(phosphooxymethyl)pyrimidine (R03471, EC 2.7.1.49). Catalysed by hydroxymethylpyrimidine/phosphomethylpyrimidine kinase: thiD2.
* 5-(2-Hydroxyethyl)-4-methylthiazole => 4-Methyl-5-(2-phosphooxyethyl)thiazole. ATP + 5-(2-Hydroxyethyl)-4-methylthiazole <=> ADP + 4-Methyl-5-(2-phosphooxyethyl)thiazole (R04448, EC 2.7.1.50). Catalysed by hydroxyethylthiazole kinase: thiM (uc509_1269).
* Enzyme N6-(dihydrolipoyl)lysine <=> Enzyme N6-(lipoyl)lysine. Enzyme N6-(dihydrolipoyl)lysine + NAD+ <=> Enzyme N6-(lipoyl)lysine + NADH + H+ (R07618, EC 1.8.1.4). Catalysed by dihydrolipoyl dehydrogenase: pdhD (uc509_0031).
* Pyridoxal <=> Pyridoxal phosphate. ATP + Pyridoxal <=> ADP + Pyridoxal phosphate (R00174, EC 2.7.1.35). Catalysed by pyridoxine kinase: thiD2 (uc509_0493).
* L-Methionine => S-Adenosyl-L-methionine. Orthophosphate + Diphosphate + S-Adenosyl-L-methionine <=> ATP + L-Methionine + H2O (R00177, EC 2.5.1.6). Catalysed by S-adenosylmethionine synthetase: metK (uc509_1876).
* Nicotinate => Nicotinate D-ribonucleotide. Nicotinate D-ribonucleotide + Diphosphate + ADP + Orthophosphate <=> Nicotinate + 5-Phospho-alpha-D-ribose 1-diphosphate + ATP + H2O + H+ (R01724, EC 6.3.4.21). Catalysed by nicotinate phosphoribosyltransferase: pncB (uc509_1101).
* Pyridoxine <=> Pyridoxine phosphate. ATP + Pyridoxine <=> ADP + Pyridoxine phosphate (R01909, EC 2.7.1.35). Catalysed by pyridoxine kinase: thiD2.
* L-Cysteine => [Enzyme]-S-sulfanylcysteine. [Enzyme]-cysteine + L-Cysteine <=> [Enzyme]-S-sulfanylcysteine + L-Alanine (R07460, EC 2.8.1.7). Catalysed by cysteine desulfurase: nifZ (uc509_0536), nifS (uc509_1817).
* Octanoic acid => [Lipoyl-carrier protein E2]-N6-octanoyl-L-lysine. ATP + Octanoic acid + Lipoyl-carrier protein E2 <=> [Lipoyl-carrier protein E2]-N6-octanoyl-L-lysine + AMP + Diphosphate (R12429, EC 6.3.1.20). Catalysed by lipoate---protein ligase: lplL (uc509_0035).
* 7,8-Dihydrobiopterin => Tetrahydrobiopterin. Tetrahydrobiopterin + NADP+ <=> 7,8-Dihydrobiopterin + NADPH + H+ (R11765, EC 1.5.1.3). Catalysed by dihydrofolate reductase: dfrA.
* THF-polyglutamate <=> THF-polyglutamate. ATP + THF-polyglutamate(n) + L-Glutamate <=> ADP + Orthophosphate + THF-polyglutamate(n+1) (R04241, EC 6.3.2.17). Catalysed by dihydrofolate synthase / folylpolyglutamate synthase: folC.

## Modules complete in this genome
* Riboflavin biosynthesis, plants and bacteria, GTP => riboflavin/FMN/FAD (M00125)
* Tetrahydrofolate biosynthesis, GTP => THF (M00126)
* C1-unit interconversion, prokaryotes (M00140)
* Menaquinone biosynthesis, chorismate (+ polyprenyl-PP) => menaquinol (M00116)
* Coenzyme A biosynthesis, pantothenate => CoA (M00120)
